Pathway: Quorum sensing - Chlamydia psittaci C19/98
KEGG pathway chc02024
Organism: Chlamydia psittaci C19/98 (Prokaryotes > Bacteria > Chlamydiota > Chlamydia)
Projected from a reference pathway through KEGG orthologs, so not all of it need apply to this organism.
Class: Cellular Processes > Cellular community - prokaryotes

## Genes
- CPS0C_0549: putative amino acid permease [K20265]
- CPS0C_0538: Crp/Fnr family transcriptional regulator [K10914]
- ribD (CPS0C_0968): riboflavin biosynthesis protein [K11752; EC 3.5.4.26, 1.1.1.193]
- CPS0C_0596: peptide ABC transporter, periplasmic binding protein [K15580]
- CPS0C_0654: putative peptide ABC transport system permease protein [K15581]
- CPS0C_0655: oligopeptide transport system membrane permease [K15582]
- CPS0C_0657: peptide ABC transporter, ATP-binding protein [K15583]
- CPS0C_0656: putative ABC transporter family protein [K10823]
- CPS0C_0164: extracellular solute-binding protein [K02035]
- CPS0C_0651: peptide ABC transporter, periplasmic binding protein [K02035]
- CPS0C_0652: peptide ABC transporter, periplasmic binding protein [K02035]
- CPS0C_0653: extracellular solute-binding protein [K02035]
- CPS0C_0165: putative peptide ABC transporter, permease protein [K02033]
- CPS0C_0166: putative peptide ABC transporter permease protein [K02034]
- CPS0C_0071: putative peptide ABC transport ATP-binding protein [K02031]
- CPS0C_0070: putative peptide ABC transport ATP-binding protein [K02032]
- yidC (CPS0C_0520): putative inner membrane protein translocase component YidC [K03217]
- secD (CPS0C_0205): bifunctional preprotein translocase subunit SecD/SecF [K12257]
- secE (CPS0C_0756): preprotein translocase subunit secE [K03073]
- secG (CPS0C_0348): preprotein translocase subunit [K03075]
- secY (CPS0C_0126): preprotein translocase subunit [K03076]
- yajC (CPS0C_0949): preprotein translocase subunit [K03210]
- secA (CPS0C_0999): preprotein translocase SecA subunit [K03070; EC 7.4.2.8]
- ftsY (CPS0C_0853): putative cell division protein [K03110]
- ffh (CPS0C_0715): signal recognition particle protein [K03106; EC 3.6.5.4]
